A KEGG organism pathway
Organism: Clostridium botulinum A ATCC 3502 (Prokaryotes > Bacteria > Clostridia > Clostridium)
The steps and any description are KEGG's general ones. This genome's genes are matched to them by orthology.
Only part of this genome's gene assignments is listed here.

## Reaction sequence 1
1) L-Valine <=> 3-Methyl-2-oxobutanoic acid. L-Valine + 2-Oxoglutarate <=> 3-Methyl-2-oxobutanoic acid + L-Glutamate (R01214, EC 2.6.1.42). Catalysed by branched-chain amino acid aminotransferase: CBO2756.
2) 3-Methyl-2-oxobutanoic acid => 2-Dehydropantoate. 5,10-Methylenetetrahydrofolate + 3-Methyl-2-oxobutanoic acid + H2O <=> Tetrahydrofolate + 2-Dehydropantoate (R01226, EC 2.1.2.11). Catalysed by 3-methyl-2-oxobutanoate hydroxymethyltransferase: panB (CBO0425).
3) 2-Dehydropantoate <=> (R)-Pantoate. (R)-Pantoate + NADP+ <=> 2-Dehydropantoate + NADPH + H+ (R02472, EC 1.1.1.169). Catalysed by 2-dehydropantoate 2-reductase: panE (CBO1170).
4) New starting compound: L-Aspartate => beta-Alanine. L-Aspartate <=> beta-Alanine + CO2 (R00489, EC 4.1.1.11). Catalysed by aspartate 1-decarboxylase: panD (CBO0423).
5) (R)-Pantoate + beta-Alanine => Pantothenate. ATP + (R)-Pantoate + beta-Alanine <=> AMP + Diphosphate + Pantothenate (R02473, EC 6.3.2.1). Catalysed by pantoate--beta-alanine ligase: panC (CBO0424).

## Reaction sequence 2
1) Pantothenate => D-4'-Phosphopantothenate. ATP + Pantothenate <=> ADP + D-4'-Phosphopantothenate (R03018, EC 2.7.1.33). Catalysed by type III pantothenate kinase: CBO3522.
2) D-4'-Phosphopantothenate => (R)-4'-Phosphopantothenoyl-L-cysteine. CTP + D-4'-Phosphopantothenate + L-Cysteine <=> CMP + Diphosphate + (R)-4'-Phosphopantothenoyl-L-cysteine (R04231, EC 6.3.2.5). Catalysed by phosphopantothenoylcysteine decarboxylase / phosphopantothenate---cysteine ligase: coaBC (CBO2512).
3) (R)-4'-Phosphopantothenoyl-L-cysteine => Pantetheine 4'-phosphate. (R)-4'-Phosphopantothenoyl-L-cysteine <=> Pantetheine 4'-phosphate + CO2 (R03269, EC 4.1.1.36). Catalysed by phosphopantothenoylcysteine decarboxylase / phosphopantothenate---cysteine ligase: coaBC.
4) Pantetheine 4'-phosphate <=> Dephospho-CoA. ATP + Pantetheine 4'-phosphate <=> Diphosphate + Dephospho-CoA (R03035, EC 2.7.7.3). Catalysed by pantetheine-phosphate adenylyltransferase: CBO2494.
5) Dephospho-CoA => CoA. ATP + Dephospho-CoA <=> ADP + CoA (R00130, EC 2.7.1.24). Catalysed by dephospho-CoA kinase: coaE (CBO3013).

## Reaction sequence 3
1) Uracil <=> 5,6-Dihydrouracil. 5,6-Dihydrouracil + NAD+ <=> Uracil + NADH + H+ (R00977, EC 1.3.1.1). Catalysed by dihydropyrimidine dehydrogenase (NAD+) subunit PreT: CBO2820; dihydropyrimidine dehydrogenase (NAD+) subunit PreA: CBO2819.
2) 5,6-Dihydrouracil => 3-Ureidopropionate. 5,6-Dihydrouracil + H2O <=> 3-Ureidopropionate (R02269, EC 3.5.2.2). Catalysed by dihydropyrimidinase: CBO2886.
3) 3-Ureidopropionate => beta-Alanine. 3-Ureidopropionate + H2O <=> beta-Alanine + CO2 + Ammonia (R00905, EC 3.5.1.6). Catalysed by beta-ureidopropionase / N-carbamoyl-L-amino-acid hydrolase: CBO0629.
4) New starting compound: Thymine => (R)-5,6-Dihydrothymine. (R)-5,6-Dihydrothymine + NAD+ <=> Thymine + NADH + H+ (R11026, EC 1.3.1.1). Catalysed by dihydropyrimidine dehydrogenase (NAD+) subunit PreT: CBO2820; dihydropyrimidine dehydrogenase (NAD+) subunit PreA: CBO2819.
5) (R)-5,6-Dihydrothymine => (R)-3-Ureidoisobutyrate. (R)-5,6-Dihydrothymine + H2O <=> (R)-3-Ureidoisobutyrate (R03055, EC 3.5.2.2). Catalysed by dihydropyrimidinase: CBO2886.
6) (R)-3-Ureidoisobutyrate => (R)-3-Amino-2-methylpropanoate. (R)-3-Ureidoisobutyrate + H2O <=> (R)-3-Amino-2-methylpropanoate + CO2 + Ammonia (R04666, EC 3.5.1.6). Catalysed by beta-ureidopropionase / N-carbamoyl-L-amino-acid hydrolase: CBO0629.

## Further reactions
3-Aminopropanal => beta-Alanine. 3-Aminopropanal + NAD+ + H2O <=> beta-Alanine + NADH + H+ (R00904, EC 1.2.1.3). Catalysed by aldehyde dehydrogenase (NAD+): aldH (CBO1099).
CoA + Apo-[acyl-carrier protein] => Acyl-carrier protein + Adenosine 3',5'-bisphosphate. CoA + Apo-[acyl-carrier protein] <=> Adenosine 3',5'-bisphosphate + Acyl-carrier protein (R01625, EC 2.7.8.7, 2.7.8.-). Catalysed by holo-[acyl-carrier protein] synthase: acpS (CBO3400); 4'-phosphopantetheinyl transferase: CBO2592.
(R)-2,3-Dihydroxy-3-methylbutanoate => 3-Methyl-2-oxobutanoic acid. (R)-2,3-Dihydroxy-3-methylbutanoate <=> 3-Methyl-2-oxobutanoic acid + H2O (R04441, EC 4.2.1.9). Catalysed by dihydroxy-acid dehydratase: CBO0291.
Pantetheine => Pantetheine 4'-phosphate. ATP + Pantetheine <=> ADP + Pantetheine 4'-phosphate (R02971, EC 2.7.1.33). Catalysed by type III pantothenate kinase: CBO3522.
N-((R)-Pantothenoyl)-L-cysteine => (R)-4'-Phosphopantothenoyl-L-cysteine. ATP + N-((R)-Pantothenoyl)-L-cysteine <=> ADP + (R)-4'-Phosphopantothenoyl-L-cysteine (R04391, EC 2.7.1.33). Catalysed by type III pantothenate kinase: CBO3522.

This pathway is Pantothenate and CoA biosynthesis - Clostridium botulinum A ATCC 3502.
KEGG pathway cbo00770
Class: Metabolism > Metabolism of cofactors and vitamins

## Modules complete in this genome
Pyrimidine degradation, uracil => beta-alanine, thymine => 3-aminoisobutanoate (M00046)
Pantothenate biosynthesis, valine/L-aspartate => pantothenate (M00119)
Coenzyme A biosynthesis, pantothenate => CoA (M00120)
